Pathway: Metabolic pathways - Citrobacter sp. TBCP-5362 (part 4 of 7)
KEGG pathway ciq01100
Organism: Citrobacter sp. TBCP-5362 (Prokaryotes > Bacteria > Enterobacteria > Citrobacter)
The steps and any description are KEGG's general ones. This genome's genes are matched to them by orthology.
Only part of this genome's gene assignments is listed here.

Arginine succinyltransferase pathway, arginine => glutamate (module M00879, complete in this genome)
(4) N-Succinyl-L-glutamate 5-semialdehyde <=> N-Succinyl-L-glutamate. N-Succinyl-L-glutamate 5-semialdehyde + NAD+ + H2O <=> N-Succinyl-L-glutamate + NADH + H+ (R05049, EC 1.2.1.71). Catalysed by succinylglutamic semialdehyde dehydrogenase: astD (FD428_12210).
(5) N-Succinyl-L-glutamate <=> L-Glutamate. N-Succinyl-L-glutamate + H2O <=> L-Glutamate + Succinate (R00411, EC 3.5.1.96). Catalysed by succinylglutamate desuccinylase: astE (FD428_12200).

Lipoic acid biosynthesis, plants and bacteria, octanoyl-ACP => dihydrolipoyl-E2/H (module M00881, complete in this genome)
(1) Octanoyl-[acp] <=> [Lipoyl-carrier protein E2]-N6-octanoyl-L-lysine. Octanoyl-[acp] + Lipoyl-carrier protein E2 <=> [Lipoyl-carrier protein E2]-N6-octanoyl-L-lysine + Acyl-carrier protein (R12427, EC 2.3.1.181). Catalysed by lipoyl(octanoyl) transferase: lipB (FD428_15205).
(2) [Lipoyl-carrier protein E2]-N6-octanoyl-L-lysine <=> Enzyme N6-(dihydrolipoyl)lysine. [Lipoyl-carrier protein E2]-N6-octanoyl-L-lysine + [Fe-S] cluster scaffold protein carrying a [4Fe-4S]2+ cluster + 2 S-Adenosyl-L-methionine + 2 Reduced [2Fe-2S] ferredoxin + 8 H+ <=> Enzyme N6-(dihydrolipoyl)lysine + [Fe-S] cluster scaffold protein + 2 Hydrogen sulfide + 4 Fe2+ + 2 L-Methionine + 2 5'-Deoxyadenosine + 2 Oxidized [2Fe-2S] ferredoxin (R12423, EC 2.8.1.8). Catalysed by lipoyl synthase: lipA (FD428_15215).
(3) From the substrate of step 1: Octanoyl-[acp] <=> [Glycine cleavage system H]-N6-octanoyl-L-lysine. Octanoyl-[acp] + Glycine cleavage system H <=> [Glycine cleavage system H]-N6-octanoyl-L-lysine + Acyl-carrier protein (R12428, EC 2.3.1.181). Catalysed by lipoyl(octanoyl) transferase: lipB.
(4) [Glycine cleavage system H]-N6-octanoyl-L-lysine <=> Dihydrolipoylprotein. [Glycine cleavage system H]-N6-octanoyl-L-lysine + [Fe-S] cluster scaffold protein carrying a [4Fe-4S]2+ cluster + 2 S-Adenosyl-L-methionine + 2 Reduced [2Fe-2S] ferredoxin + 8 H+ <=> Dihydrolipoylprotein + [Fe-S] cluster scaffold protein + 2 Hydrogen sulfide + 4 Fe2+ + 2 L-Methionine + 2 5'-Deoxyadenosine + 2 Oxidized [2Fe-2S] ferredoxin (R12424, EC 2.8.1.8). Catalysed by lipoyl synthase: lipA.

Thiamine salvage pathway, HMP/HET => TMP (module M00899, complete in this genome)
(1) 5-(2-Hydroxyethyl)-4-methylthiazole <=> 4-Methyl-5-(2-phosphooxyethyl)thiazole. ATP + 5-(2-Hydroxyethyl)-4-methylthiazole <=> ADP + 4-Methyl-5-(2-phosphooxyethyl)thiazole (R04448, EC 2.7.1.50). Catalysed by hydroxyethylthiazole kinase: thiM (FD428_07800).
(2) New starting compound: 4-Amino-5-hydroxymethyl-2-methylpyrimidine <=> 4-Amino-2-methyl-5-(phosphooxymethyl)pyrimidine. ATP + 4-Amino-5-hydroxymethyl-2-methylpyrimidine <=> ADP + 4-Amino-2-methyl-5-(phosphooxymethyl)pyrimidine (R03471, EC 2.7.1.49). Catalysed by hydroxymethylpyrimidine/phosphomethylpyrimidine kinase: thiD.
(3) 4-Amino-2-methyl-5-(phosphooxymethyl)pyrimidine <=> 4-Amino-5-hydroxymethyl-2-methylpyrimidine diphosphate. Reaction R04509 (thiD), as in step 7 of module M00127.
(4) 4-Amino-5-hydroxymethyl-2-methylpyrimidine diphosphate + 4-Methyl-5-(2-phosphooxyethyl)thiazole <=> Thiamin monophosphate. 4-Amino-5-hydroxymethyl-2-methylpyrimidine diphosphate + 4-Methyl-5-(2-phosphooxyethyl)thiazole <=> Diphosphate + Thiamin monophosphate (R03223, EC 2.5.1.3). Catalysed by thiamine-phosphate pyrophosphorylase: thiE.

Phenylalanine biosynthesis, chorismate => phenylpyruvate => phenylalanine (module M00024, complete in this genome)
(1) Chorismate <=> Prephenate (R01715, EC 5.4.99.5). Catalysed by chorismate mutase / prephenate dehydratase: pheA (FD428_05570); chorismate mutase / prephenate dehydrogenase: tyrA (FD428_05565).
(2) Prephenate <=> Phenylpyruvate. Prephenate <=> Phenylpyruvate + H2O + CO2 (R01373, EC 4.2.1.51). Catalysed by chorismate mutase / prephenate dehydratase: pheA.
(3) Phenylpyruvate <=> L-Phenylalanine. L-Phenylalanine + 2-Oxoglutarate <=> Phenylpyruvate + L-Glutamate (R00694, EC 2.6.1.57, 2.6.1.9). Catalysed by histidinol-phosphate aminotransferase: hisC; aromatic-amino-acid transaminase: FD428_20015.

Tyrosine biosynthesis, chorismate => HPP => tyrosine (module M00025, complete in this genome)
(1) Chorismate <=> Prephenate. Reaction R01715 (pheA, tyrA), as in step 1 of module M00024.
(2) Prephenate <=> 3-(4-Hydroxyphenyl)pyruvate. Prephenate + NAD+ <=> 3-(4-Hydroxyphenyl)pyruvate + CO2 + NADH + H+ (R01728, EC 1.3.1.12). Catalysed by chorismate mutase / prephenate dehydrogenase: tyrA.
(3) 3-(4-Hydroxyphenyl)pyruvate <=> L-Tyrosine. L-Tyrosine + 2-Oxoglutarate <=> 3-(4-Hydroxyphenyl)pyruvate + L-Glutamate (R00734, EC 2.6.1.57, 2.6.1.9). Catalysed by histidinol-phosphate aminotransferase: hisC; aromatic-amino-acid transaminase: FD428_20015.

Ornithine biosynthesis, glutamate => ornithine (module M00028, complete in this genome)
(1) L-Glutamate <=> N-Acetyl-L-glutamate. Reaction R00259.
(2) N-Acetyl-L-glutamate <=> N-Acetyl-L-glutamate 5-phosphate. ATP + N-Acetyl-L-glutamate <=> ADP + N-Acetyl-L-glutamate 5-phosphate (R02649, EC 2.7.2.8). Catalysed by acetylglutamate kinase: argB (FD428_20505).
(3) N-Acetyl-L-glutamate 5-phosphate <=> N-Acetyl-L-glutamate 5-semialdehyde. N-Acetyl-L-glutamate 5-semialdehyde + Orthophosphate + NADP+ <=> N-Acetyl-L-glutamate 5-phosphate + NADPH + H+ (R03443, EC 1.2.1.38). Catalysed by N-acetyl-gamma-glutamyl-phosphate reductase: argC (FD428_20510).
(4) N-Acetyl-L-glutamate 5-semialdehyde <=> N-Acetylornithine. Reaction R02283.
(5) N-Acetylornithine <=> L-Ornithine. N-Acetylornithine + H2O <=> Acetate + L-Ornithine (R00669, EC 3.5.1.16). Catalysed by acetylornithine deacetylase: argE (FD428_20515).

Proline biosynthesis, glutamate => proline (module M00015, complete in this genome)
(1) L-Glutamate <=> L-Glutamyl 5-phosphate. ATP + L-Glutamate <=> ADP + L-Glutamyl 5-phosphate (R00239, EC 2.7.2.11). Catalysed by glutamate 5-kinase: proB (FD428_17125).
(2) L-Glutamyl 5-phosphate <=> L-Glutamate 5-semialdehyde. L-Glutamate 5-semialdehyde + Orthophosphate + NADP+ <=> L-Glutamyl 5-phosphate + NADPH + H+ (R03313, EC 1.2.1.41). Catalysed by glutamate-5-semialdehyde dehydrogenase: proA (FD428_17120).
(3) L-Glutamate 5-semialdehyde <=> (S)-1-Pyrroline-5-carboxylate. L-Glutamate 5-semialdehyde <=> (S)-1-Pyrroline-5-carboxylate + H2O (R03314). Non-enzymatic.
(4) (S)-1-Pyrroline-5-carboxylate <=> L-Proline. L-Proline + NADP+ <=> (S)-1-Pyrroline-5-carboxylate + NADPH + H+ (R01251, EC 1.5.1.2). Catalysed by pyrroline-5-carboxylate reductase: proC (FD428_16375).

Coenzyme A biosynthesis, pantothenate => CoA (module M00120, complete in this genome)
(1) Pantothenate <=> D-4'-Phosphopantothenate. ATP + Pantothenate <=> ADP + D-4'-Phosphopantothenate (R03018, EC 2.7.1.33). Catalysed by type I pantothenate kinase: coaA (FD428_20425).
(2) D-4'-Phosphopantothenate <=> (R)-4'-Phosphopantothenoyl-L-cysteine. Reaction R04230 or R04231.
(3) (R)-4'-Phosphopantothenoyl-L-cysteine <=> Pantetheine 4'-phosphate. Reaction R03269.
(4) Pantetheine 4'-phosphate <=> Dephospho-CoA. ATP + Pantetheine 4'-phosphate <=> Diphosphate + Dephospho-CoA (R03035, EC 2.7.7.3). Catalysed by pantetheine-phosphate adenylyltransferase: coaD (FD428_00450).
(5) Dephospho-CoA <=> CoA. ATP + Dephospho-CoA <=> ADP + CoA (R00130, EC 2.7.1.24). Catalysed by dephospho-CoA kinase: coaE (FD428_17735).

Betaine biosynthesis, choline => betaine (module M00555, complete in this genome)
(1) Choline <=> Betaine aldehyde. Choline + Acceptor <=> Betaine aldehyde + Reduced acceptor (R01025, EC 1.1.99.1). Catalysed by choline dehydrogenase: betA (FD428_15455).
(2) Betaine aldehyde <=> Betaine. Betaine aldehyde + NAD+ + H2O <=> Betaine + NADH + 2 H+ (R02565, EC 1.2.1.8). Catalysed by betaine-aldehyde dehydrogenase: betB (FD428_15450). Alternatively: Betaine aldehyde + NADP+ + H2O <=> Betaine + NADPH + 2 H+ (R02566, EC 1.2.1.8). Catalysed by betaine-aldehyde dehydrogenase: betB.

Galactose degradation, Leloir pathway, galactose => alpha-D-glucose-1P (module M00632, complete in this genome)
(1) D-Galactose <=> alpha-D-Galactose. Reaction R10619.
(2) alpha-D-Galactose <=> alpha-D-Galactose 1-phosphate. ATP + alpha-D-Galactose <=> ADP + alpha-D-Galactose 1-phosphate (R01092, EC 2.7.1.6). Catalysed by galactokinase: galK (FD428_14580).
(3) alpha-D-Galactose 1-phosphate + UDP-glucose <=> UDP-alpha-D-galactose + D-Glucose 1-phosphate. UDP-glucose + alpha-D-Galactose 1-phosphate <=> D-Glucose 1-phosphate + UDP-alpha-D-galactose (R00955, EC 2.7.7.12). Catalysed by UDPglucose--hexose-1-phosphate uridylyltransferase: galT (FD428_14575).
(4) UDP-alpha-D-galactose <=> UDP-glucose. UDP-glucose <=> UDP-alpha-D-galactose (R00291, EC 5.1.3.2). Catalysed by UDP-glucose 4-epimerase: galE (FD428_14570).

Phosphatidylethanolamine (PE) biosynthesis, PA => PS => PE (module M00093, complete in this genome)
(1) Phosphatidate <=> CDP-diacylglycerol. CTP + Phosphatidate <=> Diphosphate + CDP-diacylglycerol (R01799, EC 2.7.7.41). Catalysed by phosphatidate cytidylyltransferase: cdsA (FD428_17385).
(2) CDP-diacylglycerol <=> Phosphatidylserine. CDP-diacylglycerol + L-Serine <=> CMP + Phosphatidylserine (R01800, EC 2.7.8.8). Catalysed by CDP-diacylglycerol---serine O-phosphatidyltransferase: pssA (FD428_05635).
(3) Phosphatidylserine <=> Phosphatidylethanolamine. Phosphatidylserine <=> Phosphatidylethanolamine + CO2 (R02055, EC 4.1.1.65). Catalysed by phosphatidylserine decarboxylase: psd (FD428_19270).

Arginine biosynthesis, ornithine => arginine (module M00844, complete in this genome)
(1) Carbamoyl phosphate + L-Ornithine <=> L-Citrulline. Carbamoyl phosphate + L-Ornithine <=> Orthophosphate + L-Citrulline (R01398, EC 2.1.3.3). Catalysed by ornithine carbamoyltransferase: argF (FD428_18760), argF (FD428_18780).
(2) L-Citrulline + L-Aspartate <=> N-(L-Arginino)succinate. ATP + L-Citrulline + L-Aspartate <=> AMP + Diphosphate + N-(L-Arginino)succinate (R01954, EC 6.3.4.5). Catalysed by argininosuccinate synthase: argG (FD428_02675).
(3) N-(L-Arginino)succinate <=> L-Arginine + Fumarate. N-(L-Arginino)succinate <=> Fumarate + L-Arginine (R01086, EC 4.3.2.1). Catalysed by argininosuccinate lyase: argH (FD428_20500).

dTDP-D-Fuc4NAc biosynthesis, Glc-1P => dTDP-D-Fuc4NAc (module M01025, complete in this genome)
(1) D-Glucose 1-phosphate <=> dTDP-glucose. dTTP + D-Glucose 1-phosphate <=> Diphosphate + dTDP-glucose (R02328, EC 2.7.7.24). Catalysed by glucose-1-phosphate thymidylyltransferase: rfbA (FD428_21325).
(2) dTDP-glucose <=> dTDP-4-oxo-6-deoxy-D-glucose. dTDP-glucose <=> dTDP-4-oxo-6-deoxy-D-glucose + H2O (R06513, EC 4.2.1.46). Catalysed by dTDP-glucose 4,6-dehydratase: rffG (FD428_21330).
(3) dTDP-4-oxo-6-deoxy-D-glucose <=> dTDP-4-amino-4,6-dideoxy-D-galactose. dTDP-4-amino-4,6-dideoxy-D-galactose + 2-Oxoglutarate <=> dTDP-4-oxo-6-deoxy-D-glucose + L-Glutamate (R04438, EC 2.6.1.59). Catalysed by dTDP-4-amino-4,6-dideoxygalactose transaminase: rffA (FD428_21315).
(4) dTDP-4-amino-4,6-dideoxy-D-galactose <=> dTDP-4-acetamido-4,6-dideoxy-alpha-D-galactose. Reaction R10142.

GDP-Man biosynthesis, Fru-6P => GDP-Man (module M01000, complete in this genome)
(1) D-Fructose 6-phosphate <=> D-Mannose 6-phosphate. D-Mannose 6-phosphate <=> D-Fructose 6-phosphate (R00772, EC 5.3.1.8). Catalysed by mannose-6-phosphate isomerase: manA (FD428_11560).
(2) D-Mannose 6-phosphate <=> D-Mannose 1-phosphate (R01818, EC 5.4.2.8). Catalysed by phosphomannomutase: cpsG (FD428_08025).
(3) D-Mannose 1-phosphate <=> GDP-mannose. GTP + D-Mannose 1-phosphate <=> Diphosphate + GDP-mannose (R00885, EC 2.7.7.13). Catalysed by mannose-1-phosphate guanylyltransferase: cpsB (FD428_08020).

C10-C20 isoprenoid biosynthesis, bacteria (module M00364, complete in this genome)
(1) Dimethylallyl diphosphate + Isopentenyl diphosphate <=> Geranyl diphosphate. Dimethylallyl diphosphate + Isopentenyl diphosphate <=> Diphosphate + Geranyl diphosphate (R01658, EC 2.5.1.1). Catalysed by farnesyl diphosphate synthase: ispA (FD428_16195).
(2) Geranyl diphosphate + Isopentenyl diphosphate <=> trans,trans-Farnesyl diphosphate. Geranyl diphosphate + Isopentenyl diphosphate <=> Diphosphate + trans,trans-Farnesyl diphosphate (R02003, EC 2.5.1.10). Catalysed by farnesyl diphosphate synthase: ispA.
(3) trans,trans-Farnesyl diphosphate + Isopentenyl diphosphate <=> Geranylgeranyl diphosphate. Reaction R02061.

Adenine ribonucleotide biosynthesis, IMP => ADP,ATP (module M00049, complete in this genome)
(1) IMP <=> N6-(1,2-Dicarboxyethyl)-AMP. GTP + IMP + L-Aspartate <=> GDP + Orthophosphate + N6-(1,2-Dicarboxyethyl)-AMP (R01135, EC 6.3.4.4). Catalysed by adenylosuccinate synthase: purA (FD428_19185).
(2) N6-(1,2-Dicarboxyethyl)-AMP <=> AMP. N6-(1,2-Dicarboxyethyl)-AMP <=> Fumarate + AMP (R01083, EC 4.3.2.2). Catalysed by adenylosuccinate lyase: purB.
(3) AMP => ADP. Reaction R00127 or R00333.
(4) ADP <=> ATP. Reaction R00331.

Glutathione biosynthesis, glutamate => glutathione (module M00118, complete in this genome)
(1) L-Glutamate <=> gamma-L-Glutamyl-L-cysteine. ATP + L-Glutamate + L-Cysteine <=> ADP + Orthophosphate + gamma-L-Glutamyl-L-cysteine (R00894, EC 6.3.2.2). Catalysed by glutamate---cysteine ligase: gshA (FD428_04960).
(2) gamma-L-Glutamyl-L-cysteine <=> Glutathione. ATP + gamma-L-Glutamyl-L-cysteine + Glycine <=> ADP + Orthophosphate + Glutathione (R00497, EC 6.3.2.3). Catalysed by glutathione synthase: gshB (FD428_03715).

Entner-Doudoroff pathway, glucose-6P => glyceraldehyde-3P + pyruvate (module M00008, complete in this genome)
(1) beta-D-Glucose 6-phosphate <=> D-Glucono-1,5-lactone 6-phosphate. beta-D-Glucose 6-phosphate + NADP+ <=> D-Glucono-1,5-lactone 6-phosphate + NADPH + H+ (R02736, EC 1.1.1.363, 1.1.1.49). Catalysed by glucose-6-phosphate 1-dehydrogenase: zwf (FD428_09250).
(2) D-Glucono-1,5-lactone 6-phosphate <=> 6-Phospho-D-gluconate. Reaction R02035.
(3) 6-Phospho-D-gluconate <=> 2-Dehydro-3-deoxy-6-phospho-D-gluconate. 6-Phospho-D-gluconate <=> 2-Dehydro-3-deoxy-6-phospho-D-gluconate + H2O (R02036, EC 4.2.1.12). Catalysed by phosphogluconate dehydratase: edd (FD428_09255).
(4) 2-Dehydro-3-deoxy-6-phospho-D-gluconate <=> D-Glyceraldehyde 3-phosphate + Pyruvate. Reaction R05605.

Proline degradation, proline => glutamate (module M00970, complete in this genome)
(1) L-Proline <=> (S)-1-Pyrroline-5-carboxylate. L-Proline + Quinone <=> (S)-1-Pyrroline-5-carboxylate + Hydroquinone (R01253, EC 1.5.5.2). Catalysed by RHH-type transcriptional regulator, proline utilization regulon repressor / proline dehydrogenase / delta 1-pyrroline-5-carboxylate dehydrogenase: putA (FD428_12990).
(2) (S)-1-Pyrroline-5-carboxylate <=> L-Glutamate 5-semialdehyde. L-Glutamate 5-semialdehyde <=> (S)-1-Pyrroline-5-carboxylate + H2O (R03314). Non-enzymatic.
(3) L-Glutamate 5-semialdehyde <=> L-Glutamate. L-Glutamate 5-semialdehyde + NADP+ + H2O <=> L-Glutamate + NADPH + H+ (R13148, EC 1.2.1.88). Catalysed by RHH-type transcriptional regulator, proline utilization regulon repressor / proline dehydrogenase / delta 1-pyrroline-5-carboxylate dehydrogenase: putA.

Pentose phosphate pathway (Pentose phosphate cycle) (module M00004, partly present)
(1) beta-D-Glucose 6-phosphate <=> D-Glucono-1,5-lactone 6-phosphate. Reaction R02736 (zwf), as in step 1 of module M00008. Alternatively: beta-D-Glucose 6-phosphate + NAD+ <=> D-Glucono-1,5-lactone 6-phosphate + NADH + H+ (R10907, EC 1.1.1.363). Catalysed by glucose-6-phosphate 1-dehydrogenase: zwf.
(2) D-Glucono-1,5-lactone 6-phosphate <=> 6-Phospho-D-gluconate. Reaction R02035.
(3) 6-Phospho-D-gluconate <=> D-Ribulose 5-phosphate. 6-Phospho-D-gluconate + NADP+ <=> D-Ribulose 5-phosphate + CO2 + NADPH + H+ (R01528, EC 1.1.1.44). Catalysed by 6-phosphogluconate dehydrogenase: gndA (FD428_08095). Alternatively: 6-Phospho-D-gluconate + NAD+ <=> D-Ribulose 5-phosphate + CO2 + NADH + H+ (R10221, EC 1.1.1.343). Catalysed by 6-phosphogluconate dehydrogenase: gndA.
(4) D-Ribulose 5-phosphate <=> D-Xylulose 5-phosphate. Reaction R01529.
(5) From the product of step 3: D-Ribulose 5-phosphate <=> D-Ribose 5-phosphate. D-Ribose 5-phosphate <=> D-Ribulose 5-phosphate (R01056, EC 5.3.1.6). Catalysed by ribose 5-phosphate isomerase A: rpiA (FD428_03905); ribose 5-phosphate isomerase B: rpiB (FD428_19750).
(6) D-Ribose 5-phosphate + D-Xylulose 5-phosphate <=> Sedoheptulose 7-phosphate + D-Glyceraldehyde 3-phosphate. Reaction R01641.
(7) Sedoheptulose 7-phosphate + D-Glyceraldehyde 3-phosphate <=> D-Erythrose 4-phosphate + D-Fructose 6-phosphate (R08575, EC 2.2.1.2). Catalysed by transaldolase: tal (FD428_06230), tal (FD428_18200).
(8) D-Erythrose 4-phosphate + D-Xylulose 5-phosphate <=> D-Fructose 6-phosphate + D-Glyceraldehyde 3-phosphate. Reaction R01067.
(9) D-Fructose 6-phosphate <=> alpha-D-Glucose 6-phosphate. Reaction R13199 (FD428_20165), as in step 2 of module M00001.
(10) alpha-D-Glucose 6-phosphate <=> beta-D-Glucose 6-phosphate (R02739, EC 5.3.1.9). Catalysed by glucose-6-phosphate isomerase: FD428_20165.

Deoxyribonucleotide biosynthesis, ADP/GDP/CDP/UDP => dATP/dGTP/dCTP/dUTP (module M00053, partly present)
(1) ADP <=> dADP. dADP + Thioredoxin disulfide + H2O <=> Thioredoxin + ADP (R02017, EC 1.17.4.1). Catalysed by ribonucleoside-diphosphate reductase alpha chain: nrdE (FD428_05020), nrdA (FD428_07205); ribonucleoside-diphosphate reductase beta chain: nrdF (FD428_05015), nrdB (FD428_07200).
(2) dADP <=> dATP. Reaction R01137.
(3) New starting compound: GDP <=> dGDP. dGDP + Thioredoxin disulfide + H2O <=> GDP + Thioredoxin (R02019, EC 1.17.4.1). Catalysed by ribonucleoside-diphosphate reductase alpha chain: nrdE, nrdA; ribonucleoside-diphosphate reductase beta chain: nrdF, nrdB.
(4) dGDP <=> dGTP. Reaction R01857.
(5) New starting compound: CDP <=> dCDP. dCDP + Thioredoxin disulfide + H2O <=> Thioredoxin + CDP (R02024, EC 1.17.4.1). Catalysed by ribonucleoside-diphosphate reductase alpha chain: nrdE, nrdA; ribonucleoside-diphosphate reductase beta chain: nrdF, nrdB.
(6) dCDP <=> dCTP. Reaction R02326.
(7) New starting compound: UDP <=> dUDP. dUDP + Thioredoxin disulfide + H2O <=> Thioredoxin + UDP (R02018, EC 1.17.4.1). Catalysed by ribonucleoside-diphosphate reductase alpha chain: nrdE, nrdA; ribonucleoside-diphosphate reductase beta chain: nrdF, nrdB.
(8) dUDP <=> dUTP. Reaction R02331.

Assimilatory sulfate reduction, sulfate => H2S (module M00176, partly present)
(1) Sulfate <=> Adenylyl sulfate. ATP + Sulfate <=> Diphosphate + Adenylyl sulfate (R00529, EC 2.7.7.4). Catalysed by sulfate adenylyltransferase subunit 1: cysN (FD428_04615); sulfate adenylyltransferase subunit 2: cysD (FD428_04610).
(2) Adenylyl sulfate <=> 3'-Phosphoadenylyl sulfate. ATP + Adenylyl sulfate <=> ADP + 3'-Phosphoadenylyl sulfate (R00509, EC 2.7.1.25). Catalysed by adenylylsulfate kinase: cysC (FD428_04620).
(3) 3'-Phosphoadenylyl sulfate <=> Sulfite. Thioredoxin + 3'-Phosphoadenylyl sulfate <=> Thioredoxin disulfide + Sulfite + Adenosine 3',5'-bisphosphate (R02021, EC 1.8.4.8). Catalysed by phosphoadenosine phosphosulfate reductase: cysH (FD428_04600).
(4) Sulfite <=> Hydrogen sulfide. Hydrogen sulfide + 3 NADP+ + 3 H2O <=> Sulfite + 3 NADPH + 3 H+ (R00858, EC 1.8.1.2). Catalysed by sulfite reductase (NADPH) flavoprotein alpha-component: cysJ (FD428_04585).

Molybdenum cofactor biosynthesis, GTP => molybdenum cofactor (module M00880, partly present)
(1) GTP <=> (8S)-3',8-Cyclo-7,8-dihydroguanosine 5'-triphosphate. GTP + S-Adenosyl-L-methionine + Reduced acceptor <=> (8S)-3',8-Cyclo-7,8-dihydroguanosine 5'-triphosphate + 5'-Deoxyadenosine + L-Methionine + Acceptor (R09394, EC 4.1.99.22). Catalysed by GTP 3',8-cyclase: moaA (FD428_09735), moaA (FD428_14435).
(2) (8S)-3',8-Cyclo-7,8-dihydroguanosine 5'-triphosphate <=> Precursor Z. (8S)-3',8-Cyclo-7,8-dihydroguanosine 5'-triphosphate + H2O <=> Precursor Z + Diphosphate (R11372, EC 4.6.1.17). Catalysed by cyclic pyranopterin monophosphate synthase: moaC (FD428_14425).
(3) Precursor Z <=> Molybdopterin. Precursor Z + 2 Thiocarboxy-[sulfur-carrier protein] <=> Molybdopterin + 2 Sulfur-carrier protein (R09395, EC 2.8.1.12). Catalysed by molybdopterin synthase catalytic subunit: moaE (FD428_14415).
(4) Molybdopterin <=> Adenylated molybdopterin. ATP + Molybdopterin <=> Diphosphate + Adenylated molybdopterin (R09726, EC 2.7.7.75). Catalysed by molybdopterin adenylyltransferase: moaB (FD428_14430).
(5) Adenylated molybdopterin <=> Molybdoenzyme molybdenum cofactor. Reaction R09735.

Adenine ribonucleotide degradation, AMP => Urate (module M00958, partly present)
(1) AMP <=> IMP. Reaction R00181.
(2) IMP <=> Inosine. IMP + H2O <=> Inosine + Orthophosphate (R01126, EC 3.1.3.5). Catalysed by 5'-nucleotidase: nagD (FD428_15035); 5'/3'-nucleotidase: surE (FD428_04650).
(3) From the substrate of step 1: AMP <=> Adenosine. AMP + H2O <=> Adenosine + Orthophosphate (R00183, EC 3.1.3.5). Catalysed by 5'-nucleotidase: nagD; 5'/3'-nucleotidase: surE.
(4) Adenosine <=> Inosine. Adenosine + H2O <=> Inosine + Ammonia (R01560, EC 3.5.4.4). Catalysed by adenosine deaminase: FD428_11585; purine-nucleoside/S-methyl-5'-thioadenosine phosphorylase / adenosine deaminase: pgeF.
(5) Inosine <=> Hypoxanthine. Inosine + Orthophosphate <=> Hypoxanthine + alpha-D-Ribose 1-phosphate (R01863, EC 2.4.2.1). Catalysed by purine-nucleoside phosphorylase: xapA (FD428_06490); purine-nucleoside phosphorylase: deoD (FD428_18335); purine-nucleoside/S-methyl-5'-thioadenosine phosphorylase / adenosine deaminase: pgeF; purine/pyrimidine-nucleoside phosphorylase: ppnP (FD428_16350).
(6) Hypoxanthine <=> Xanthine. Reaction R01768 or R01769.
(7) Xanthine <=> Urate. Reaction R02103 or R02107.

Pyrimidine ribonucleotide biosynthesis, UMP => UDP/UTP,CDP/CTP (module M00052, partly present)
(1) UMP <=> UDP. ATP + UMP <=> ADP + UDP (R00158, EC 2.7.4.22). Catalysed by uridylate kinase: pyrH (FD428_17405).
(2) UDP <=> UTP. Reaction R00156.
(3) UTP <=> CTP. ATP + UTP + Ammonia <=> ADP + Orthophosphate + CTP (R00571, EC 6.3.4.2). Catalysed by CTP synthase: pyrG (FD428_04500). Alternatively: ATP + UTP + L-Glutamine + H2O <=> ADP + Orthophosphate + CTP + L-Glutamate (R00573, EC 6.3.4.2). Catalysed by CTP synthase: pyrG.
(4) CTP <=> CDP. Reaction R00570.

C1-unit interconversion, prokaryotes (module M00140, partly present)
(1) Tetrahydrofolate <=> 5,10-Methylenetetrahydrofolate. 5,10-Methylenetetrahydrofolate + Glycine + H2O <=> Tetrahydrofolate + L-Serine (R00945, EC 2.1.2.1). Catalysed by glycine hydroxymethyltransferase: FD428_05815.
(2) 5,10-Methylenetetrahydrofolate <=> 5,10-Methenyltetrahydrofolate. 5,10-Methylenetetrahydrofolate + NADP+ <=> 5,10-Methenyltetrahydrofolate + NADPH (R01220, EC 1.5.1.5). Catalysed by methylenetetrahydrofolate dehydrogenase (NADP+) / methenyltetrahydrofolate cyclohydrolase: folD (FD428_15650).
(3) 5,10-Methenyltetrahydrofolate <=> 10-Formyltetrahydrofolate. 5,10-Methenyltetrahydrofolate + H2O <=> 10-Formyltetrahydrofolate + H+ (R01655, EC 3.5.4.9). Catalysed by methylenetetrahydrofolate dehydrogenase (NADP+) / methenyltetrahydrofolate cyclohydrolase: folD.
(4) 10-Formyltetrahydrofolate <=> Tetrahydrofolate. Reaction R00943.

Isoleucine biosynthesis, pyruvate => 2-oxobutanoate (module M00535, partly present)
(1) Pyruvate <=> (R)-2-Methylmalate. Reaction R07399.
(2) (R)-2-Methylmalate <=> 2-Methylmaleate. (R)-2-Methylmalate <=> 2-Methylmaleate + H2O (R03896, EC 4.2.1.35). Catalysed by 3-isopropylmalate/(R)-2-methylmalate dehydratase large subunit: leuC; 3-isopropylmalate/(R)-2-methylmalate dehydratase small subunit: leuD.
(3) 2-Methylmaleate <=> D-erythro-3-Methylmalate. 2-Methylmaleate + H2O <=> D-erythro-3-Methylmalate (R03898, EC 4.2.1.35). Catalysed by 3-isopropylmalate/(R)-2-methylmalate dehydratase large subunit: leuC; 3-isopropylmalate/(R)-2-methylmalate dehydratase small subunit: leuD.
(4) D-erythro-3-Methylmalate <=> 2-Oxobutanoate. 2-Oxobutanoate + CO2 + NADH + H+ <=> D-erythro-3-Methylmalate + NAD+ (R00994, EC 1.1.1.85). Catalysed by 3-isopropylmalate dehydrogenase: leuB.

Serine biosynthesis, glycerate-3P => serine (module M00020, partly present)
(1) 3-Phospho-D-glycerate <=> 3-Phosphonooxypyruvate. 3-Phospho-D-glycerate + NAD+ <=> 3-Phosphonooxypyruvate + NADH + H+ (R01513, EC 1.1.1.95). Catalysed by D-3-phosphoglycerate dehydrogenase / 2-oxoglutarate reductase: serA (FD428_03910).
(2) 3-Phosphonooxypyruvate <=> O-Phospho-L-serine. O-Phospho-L-serine + 2-Oxoglutarate <=> 3-Phosphonooxypyruvate + L-Glutamate (R04173, EC 2.6.1.52). Catalysed by phosphoserine aminotransferase: serC.
(3) O-Phospho-L-serine <=> L-Serine. Reaction R00582.

Guanine ribonucleotide degradation, GMP => Urate (module M00959, partly present)
(1) GMP <=> Guanosine. GMP + H2O <=> Guanosine + Orthophosphate (R01227, EC 3.1.3.5). Catalysed by 5'-nucleotidase: nagD; 5'/3'-nucleotidase: surE.
(2) Guanosine <=> Guanine. Guanosine + Orthophosphate <=> Guanine + alpha-D-Ribose 1-phosphate (R02147, EC 2.4.2.1). Catalysed by purine-nucleoside phosphorylase: xapA; purine-nucleoside phosphorylase: deoD; purine-nucleoside/S-methyl-5'-thioadenosine phosphorylase / adenosine deaminase: pgeF; purine/pyrimidine-nucleoside phosphorylase: ppnP.
(3) Guanine <=> Xanthine. Reaction R01676.
(4) Xanthine <=> Urate. Reaction R02103 or R02107.

GDP-DDmanHep biosynthesis, sedoheptulose-7P => GDP-DDmanHep (module M01028, partly present)
(1) Sedoheptulose 7-phosphate <=> D-glycero-alpha-D-manno-Heptose 7-phosphate (R09769, EC 5.3.1.28). Catalysed by D-sedoheptulose 7-phosphate isomerase: lpcA.
(2) D-glycero-alpha-D-manno-Heptose 7-phosphate <=> D-glycero-alpha-D-manno-Heptose 1,7-bisphosphate. Reaction R09770.
(3) D-glycero-alpha-D-manno-Heptose 1,7-bisphosphate <=> D-glycero-alpha-D-manno-Heptose 1-phosphate. D-glycero-alpha-D-manno-Heptose 1,7-bisphosphate + H2O <=> D-glycero-alpha-D-manno-Heptose 1-phosphate + Orthophosphate (R09771, EC 3.1.3.83). Catalysed by D-glycero-D-manno-heptose 1,7-bisphosphate phosphatase: gmhB.
(4) D-glycero-alpha-D-manno-Heptose 1-phosphate <=> GDP-D-glycero-alpha-D-manno-heptose. Reaction R09772.

Further reactions
  Acetyl-CoA <=> Malonyl-CoA. ATP + Acetyl-CoA + HCO3- <=> ADP + Orthophosphate + Malonyl-CoA (R00742, EC 6.4.1.2). Catalysed by acetyl-CoA carboxylase, biotin carboxylase subunit: accC (FD428_02285); acetyl-CoA carboxylase carboxyl transferase subunit beta: accD (FD428_06875); acetyl-CoA carboxylase biotin carboxyl carrier protein: accB (FD428_02290).
  3-Oxopropanoate <=> 3-Hydroxypropanoate. 3-Hydroxypropanoate + NADP+ <=> 3-Oxopropanoate + NADPH + H+ (R09289, EC 1.1.1.-). Catalysed by 3-hydroxy acid dehydrogenase / malonic semialdehyde reductase: ydfG (FD428_11335).
  3-Hydroxypropionyl-CoA <=> Propenoyl-CoA. 3-Hydroxypropionyl-CoA <=> Propenoyl-CoA + H2O (R03045, EC 4.2.1.17). Catalysed by 3-hydroxyacyl-CoA dehydrogenase / enoyl-CoA hydratase / 3-hydroxybutyryl-CoA epimerase: fadJ; 3-hydroxyacyl-CoA dehydrogenase / enoyl-CoA hydratase / 3-hydroxybutyryl-CoA epimerase / enoyl-CoA isomerase: fadB.
  Propenoyl-CoA <=> Propanoyl-CoA. Propanoyl-CoA + NADP+ <=> Propenoyl-CoA + NADPH + H+ (R00919, EC 1.3.1.-). Catalysed by acrylyl-CoA reductase (NADPH): FD428_02310.
  Malonyl-CoA + Acyl-carrier protein <=> Malonyl-[acyl-carrier protein]. Malonyl-CoA + Acyl-carrier protein <=> CoA + Malonyl-[acyl-carrier protein] (R01626, EC 2.3.1.39). Catalysed by [acyl-carrier-protein] S-malonyltransferase: fabD (FD428_12680).
  Acetaldehyde <=> Acetyl-CoA. Acetaldehyde + CoA + NAD+ <=> Acetyl-CoA + NADH + H+ (R00228, EC 1.2.1.10). Catalysed by acetaldehyde dehydrogenase / alcohol dehydrogenase: adhE (FD428_10215).
  3-Oxo-OPC8-CoA <=> OPC6-CoA. OPC6-CoA + Acetyl-CoA <=> CoA + 3-Oxo-OPC8-CoA (R07891, EC 2.3.1.16). Catalysed by acetyl-CoA acyltransferase: fadI, fadA.
  3-Oxo-OPC6-CoA <=> OPC4-CoA. OPC4-CoA + Acetyl-CoA <=> CoA + 3-Oxo-OPC6-CoA (R07895, EC 2.3.1.16). Catalysed by acetyl-CoA acyltransferase: fadI, fadA.
  3-Oxo-OPC4-CoA <=> (+)-7-Isojasmonic acid CoA. (+)-7-Isojasmonic acid CoA + Acetyl-CoA <=> CoA + 3-Oxo-OPC4-CoA (R07899, EC 2.3.1.16). Catalysed by acetyl-CoA acyltransferase: fadI, fadA.
  2-Oxoglutarate <=> L-Glutamate. L-Glutamate + NADP+ + H2O <=> 2-Oxoglutarate + Ammonia + NADPH + H+ (R00248, EC 1.4.1.13, 1.4.1.4). Catalysed by glutamate dehydrogenase (NADP+): FD428_12275; glutamate synthase (NADPH) large chain: gltB (FD428_02480).
  L-Glutamate <=> L-threo-3-Methylaspartate. L-threo-3-Methylaspartate <=> L-Glutamate (R00262, EC 5.4.99.1). Catalysed by methylaspartate mutase epsilon subunit: FD428_14750.
  D-Erythrose 4-phosphate + Glycerone phosphate <=> Sedoheptulose 1,7-bisphosphate. Sedoheptulose 1,7-bisphosphate <=> Glycerone phosphate + D-Erythrose 4-phosphate (R01829, EC 4.1.2.13). Catalysed by fructose-bisphosphate aldolase, class I: fbaB.
  Cobalt-precorrin 4 <=> Cobalt-precorrin 5A. Cobalt-precorrin 4 + S-Adenosyl-L-methionine <=> Cobalt-precorrin 5A + S-Adenosyl-L-homocysteine (R05810, EC 2.1.1.271). Catalysed by precorrin-4/cobalt-precorrin-4 C11-methyltransferase: FD428_08345.
  Cobalt-precorrin 5A <=> Cobalt-precorrin 5B. Cobalt-precorrin 5A + H2O <=> Cobalt-precorrin 5B + Acetaldehyde (R07772, EC 3.7.1.12). Catalysed by cobalt-precorrin 5A hydrolase: cbiG (FD428_08350).
  Cobyrinate <=> Cob(II)yrinate a,c diamide. Cobyrinate + 2 L-Glutamine + 2 ATP + 2 H2O <=> Cob(II)yrinate a,c diamide + 2 L-Glutamate + 2 ADP + 2 Orthophosphate (R05815, EC 6.3.5.11). Catalysed by cobyrinic acid a,c-diamide synthase: FD428_08315.
  Precorrin 4 <=> Precorrin 5. S-Adenosyl-L-methionine + Precorrin 4 <=> S-Adenosyl-L-homocysteine + Precorrin 5 (R05181, EC 2.1.1.133). Catalysed by precorrin-4/cobalt-precorrin-4 C11-methyltransferase: FD428_08345.
  Hydrogenobyrinate <=> Hydrogenobyrinate a,c diamide. Hydrogenobyrinate + 2 L-Glutamine + 2 ATP + 2 H2O <=> Hydrogenobyrinate a,c diamide + 2 Orthophosphate + 2 L-Glutamate + 2 ADP (R05224, EC 6.3.5.9). Catalysed by cobyrinic acid a,c-diamide synthase: FD428_08315.
  Hydroxypyruvate <=> D-Glycerate. D-Glycerate + NAD+ <=> Hydroxypyruvate + NADH + H+ (R01388, EC 1.1.1.81). Catalysed by glyoxylate/hydroxypyruvate/2-ketogluconate reductase: ghrB (FD428_00795); glyoxylate/hydroxypyruvate reductase: ghrA (FD428_12965).
  D-Glycerate <=> 2-Phospho-D-glycerate. D-Glycerate + ATP <=> 2-Phospho-D-glycerate + ADP (R08572, EC 2.7.1.165). Catalysed by glycerate 2-kinase: garK (FD428_02880).
  2-Phosphoglycolate <=> Glycolate. 2-Phosphoglycolate + H2O <=> Glycolate + Orthophosphate (R01334, EC 3.1.3.18). Catalysed by phosphoglycolate phosphatase: FD428_01675.
  Hydroxypyruvate <=> D-Glycerate. D-Glycerate + NADP+ <=> Hydroxypyruvate + NADPH + H+ (R01392, EC 1.1.1.79, 1.1.1.81). Catalysed by glyoxylate/hydroxypyruvate/2-ketogluconate reductase: ghrB; glyoxylate/hydroxypyruvate reductase: ghrA.
  Uridine <=> alpha-D-Ribose 1-phosphate. Uridine + Orthophosphate <=> Uracil + alpha-D-Ribose 1-phosphate (R01876, EC 2.4.2.2, 2.4.2.3). Catalysed by uridine phosphorylase: FD428_21135, FD428_21385; purine/pyrimidine-nucleoside phosphorylase: ppnP.
  D-Ribulose 1-phosphate <=> Glycerone phosphate. D-Ribulose 1-phosphate <=> Glycerone phosphate + Glycolaldehyde (R12696, EC 4.1.2.17). Catalysed by L-fuculose-phosphate aldolase: fucA (FD428_04405).
  D-Xylulose <=> D-Xylulose 5-phosphate. ATP + D-Xylulose <=> ADP + D-Xylulose 5-phosphate (R01639, EC 2.7.1.17). Catalysed by xylulokinase: xylB (FD428_00750), xylB (FD428_07860).
